Ubiquinone and other terpenoid-quinone biosynthesis in Adlercreutzia mucosicola
Subsystem of 580026.0 (lanl/friendlyNets), a genome-scale metabolic model of Adlercreutzia mucosicola. It holds 12 reactions and 11 genes.
The model file names no subsystems; reactions are grouped by the subsystem or pathway that their identifiers have in BiGG, VMH, KEGG or MetaCyc, so a group may be only a fragment of its pathway.

1. L-Tyrosine:2-oxoglutarate aminotransferase, EC 2.6.1.1, 2.6.1.5, 2.6.1.57
   2-Oxoglutarate + L-Tyrosine <-> L-Glutamate + p-hydroxyphenylpyruvate  (cytosol)
   Genes: WP_028027565.1 or WP_028026568.1 or WP_028026568.1 or WP_028026550.1 or WP_028027472.1 or WP_028026568.1

2. Chorismate hydroxymutase, EC 5.4.4.2, 5.4.99.6
   Chorismate <-> Isochorismate  (cytosol)
   Genes: WP_028026054.1 or WP_028026054.1

3. 2-succinyl-5-enolpyruvyl-6-hydroxy-3-cyclohexene-1-carboxylate synthase, EC 2.2.1.9
   Isochorismate + 2-Oxoglutarate + H+ -> CO2 + 2-Succinyl-5-enolpyruvyl-6-hydroxy-3-cyclohexene-1-carboxylate  (cytosol)
   Genes: WP_051190786.1

4. 2-succinyl-6-hydroxy-2,4-cyclohexadiene-1-carboxylate synthase, EC 4.2.99.20
   2-Succinyl-5-enolpyruvyl-6-hydroxy-3-cyclohexene-1-carboxylate -> SHCHC + Pyruvate  (cytosol)
   Genes: WP_235715464.1

5. (1R,6R)-6-hydroxy-2-succinylcyclohexa-2,4-diene-1-carboxylate hydrolyase (2-succinylbenzoate-forming), EC 4.2.1.113
   SHCHC -> H2O + Succinylbenzoate  (cytosol)
   Genes: WP_257482983.1 or WP_257482961.1

6. O-Succinylbenzoate:CoA ligase (AMP-forming), EC 6.2.1.26
   Succinylbenzoate + ATP + CoA -> PPi + AMP + H+ + Succinylbenzoyl-CoA  (cytosol)
   Genes: WP_257482983.1 or WP_257482961.1

7. 4-(2-carboxyphenyl)-4-oxobutanoyl-CoA dehydratase (cyclizing), EC 4.1.3.36
   H+ + Succinylbenzoyl-CoA -> 1,4-Dihydroxy-2-naphthoyl-CoA + H2O  (cytosol)
   Genes: WP_028025990.1

8. chorismate pyruvate-lyase (4-hydroxybenzoate-forming), EC 4.1.3.40
   Chorismate -> 4-Hydroxybenzoate + Pyruvate  (cytosol)

9. all-trans-octaprenyl-diphosphate:4-hydroxybenzoate 3-octaprenyltransferase, EC 2.5.1.-, 2.5.1.39
   4-Hydroxybenzoate + Farnesylfarnesylgeraniol -> 3-Octaprenyl-4-hydroxybenzoate + PPi + H+  (cytosol)

10. rxn03396, EC 1.14.13.-
   2-Octaprenyl-6-methoxyphenol + NADPH + O2 -> H2O + NADP + H+ + 2-Octaprenyl-6-methoxy-1,4-benzoquinone  (cytosol)

11. rxn03397_c0, EC 2.1.1.201
   2-Octaprenyl-6-methoxy-1,4-benzoquinone + S-Adenosyl-L-methionine -> S-Adenosyl-homocysteine + 2-Octaprenyl-3-methyl-6-methoxy-1,4-benzoquinone + H+  (cytosol)
   Genes: WP_028026958.1

12. 2-Octaprenyl-3-methyl-6-methoxy-1,4-benzoquinone ,NADPH2:oxygen oxidoreductase, EC 1.14.13.-
   NADPH + O2 + H+ + 2-Octaprenyl-3-methyl-6-methoxy-1,4-benzoquinone -> 2-Octaprenyl-3-methyl-5-hydroxy-6-methoxy-1,4-benzoquinone + H2O + NADP  (cytosol)

Genes: WP_028026958.1, WP_235715464.1, WP_028027565.1, WP_028026568.1, WP_028026550.1, WP_028027472.1, WP_051190786.1, WP_028025990.1, WP_257482983.1, WP_257482961.1, WP_028026054.1